TRANSPORT, ENDOPLASMIC RETICULAR in an organism or community that the file does not name
Subsystem of Reduced_model_CF_WT_P6_Bio142 (LewisLabUCSD/iCHO3K), a genome-scale metabolic model of an organism or community that the file does not name. It holds 108 reactions and 32 genes.

1. acetyl-coa transport
   acetyl-coa [cytosol] ⇌ acetyl-coa [endoplasmic reticulum]
   Genes: Slc33a1

2. fatty acyl-CoA transport via diffusion
   arachidyl coenzyme a [cytosol] ⇌ arachidyl coenzyme a [endoplasmic reticulum]
   Genes: Slc27a1 or Slc27a4 or Cd36

3. Carnitine O-Acetyltransferase
   CoA + eicosanoylcarnitine ⇌ arachidyl coenzyme a + l-carnitine  (endoplasmic reticulum)
   Genes: Crat

4. HMR 2817
   l-carnitine [cytosol] + o-octadecanoyl-r-carnitine [endoplasmic reticulum] ⇌ l-carnitine [endoplasmic reticulum] + stearoylcarnitine [cytosol]
   Genes: LOC100755796

5. Carnitine O-Acetyltransferase
   CoA + o-octadecanoyl-r-carnitine ⇌ l-carnitine + stearoyl-coa (n-c18:0coa)  (endoplasmic reticulum)
   Genes: Crat

6. HMR 2821
   l-carnitine [cytosol] + l-oleoylcarnitine [endoplasmic reticulum] ⇌ l-carnitine [endoplasmic reticulum] + octadecenoyl carnitine [cytosol]
   Genes: LOC100755796

7. HMR_2823
   l-carnitine [cytosol] + Vaccenyl carnitine [endoplasmic reticulum] ⇌ l-carnitine [endoplasmic reticulum] + Vaccenyl carnitine [cytosol]
   Genes: LOC100755796

8. Carnitine O-Acetyltransferase
   CoA + Vaccenyl carnitine ⇌ cis-vaccenoyl CoA + l-carnitine  (endoplasmic reticulum)
   Genes: Crat

9. Carnitine O-Acetyltransferase
   CoA + l-oleoylcarnitine ⇌ l-carnitine + octadecenoyl-coa (n-c18:1coa)  (endoplasmic reticulum)
   Genes: Crat

10. HMR_2837
   l-carnitine [cytosol] + eicosanoylcarnitine [endoplasmic reticulum] ⇌ l-carnitine [endoplasmic reticulum] + arachidyl carnitine [cytosol]
   Genes: LOC100755796

11. HMR_2839
   l-carnitine [cytosol] + eicosenoylcarnitine(9) [endoplasmic reticulum] ⇌ l-carnitine [endoplasmic reticulum] + eicosenoylcarnitine(9) [cytosol]
   Genes: LOC100755796

12. Carnitine O-Acetyltransferase
   11-cis-eicosenoyl-coa + l-carnitine ⇌ CoA + eicosenoylcarnitine(9)  (endoplasmic reticulum)
   Genes: Crat

13. HMR 2851
   l-carnitine [cytosol] + docosanoylcarnitine [endoplasmic reticulum] ⇌ l-carnitine [endoplasmic reticulum] + docosanoylcarnitine [cytosol]
   Genes: LOC100755796

14. Carnitine O-Acetyltransferase
   CoA + docosanoylcarnitine ⇌ docosanoyl coenzyme a + l-carnitine  (endoplasmic reticulum)
   Genes: Crat

15. HMR_2853
   l-carnitine [cytosol] + docosenoylcarnitine [endoplasmic reticulum] ⇌ l-carnitine [endoplasmic reticulum] + docosenoylcarnitine [cytosol]
   Genes: LOC100755796

16. Carnitine O-Acetyltransferase
   Docosenoyl-CoA + l-carnitine ⇌ CoA + docosenoylcarnitine  (endoplasmic reticulum)
   Genes: Crat

17. HMR 2857
   l-carnitine [cytosol] + octadecatrienoylcarnitine [endoplasmic reticulum] ⇌ l-carnitine [endoplasmic reticulum] + octadecatrienoylcarnitine [cytosol]
   Genes: LOC100755796

18. Carnitine O-Acetyltransferase
   CoA + octadecatrienoylcarnitine ⇌ l-carnitine + (9Z,12Z,15Z-Octadecatrienoyl) coenzyme A  (endoplasmic reticulum)
   Genes: Crat

19. HMR 2861
   l-carnitine [endoplasmic reticulum] + stearidonyl carnitine [cytosol] ⇌ l-carnitine [cytosol] + 6z,9z,12z,15z-octadecatetraenoylcarnitine [endoplasmic reticulum]
   Genes: LOC100755796

20. HMR_2863
   l-carnitine [endoplasmic reticulum] + eicosatetranoyl carnitine [cytosol] ⇌ l-carnitine [cytosol] + 8z,11z,14z,17z-eicosatetraenoylcarnitine [endoplasmic reticulum]
   Genes: LOC100755796

21. HMR 2865
   l-carnitine [endoplasmic reticulum] + O-timnodonyl-L-carnitine [cytosol] ⇌ l-carnitine [cytosol] + O-timnodonyl-L-carnitine [endoplasmic reticulum]
   Genes: LOC100755796

22. HMR_2867
   l-carnitine [endoplasmic reticulum] + clupanodonyl carnitine [cytosol] ⇌ l-carnitine [cytosol] + clupanodonyl carnitine [endoplasmic reticulum]
   Genes: LOC100755796

23. Carnitine O-Acetyltransferase
   clupanodonyl coa + l-carnitine ⇌ CoA + clupanodonyl carnitine  (endoplasmic reticulum)
   Genes: Crat

24. HMR_2869
   l-carnitine [cytosol] + docosahexaenoylcarnitine [endoplasmic reticulum] ⇌ l-carnitine [endoplasmic reticulum] + cervonyl carnitine [cytosol]
   Genes: LOC100755796

25. Carnitine O-Acetyltransferase
   stearidonyl coenzyme a + l-carnitine ⇌ CoA + 6z,9z,12z,15z-octadecatetraenoylcarnitine  (endoplasmic reticulum)
   Genes: Crat

26. Carnitine O-Acetyltransferase
   eicosatetranoyl coenzyme a + l-carnitine ⇌ CoA + 8z,11z,14z,17z-eicosatetraenoylcarnitine  (endoplasmic reticulum)
   Genes: Crat

27. Carnitine O-Acetyltransferase
   timnodonyl coenzyme a + l-carnitine ⇌ CoA + O-timnodonyl-L-carnitine  (endoplasmic reticulum)
   Genes: Crat

28. Carnitine O-Acetyltransferase
   cervonyl coenzyme a + l-carnitine ⇌ CoA + docosahexaenoylcarnitine  (endoplasmic reticulum)
   Genes: Crat

29. HMR_2875
   l-carnitine [endoplasmic reticulum] + 10z,13z,16z,19z-docosatetraenoylcarnitine [cytosol] ⇌ l-carnitine [cytosol] + 10z,13z,16z,19z-docosatetraenoylcarnitine [endoplasmic reticulum]
   Genes: LOC100755796

30. Carnitine O-Acetyltransferase
   10z,13z,16z,19z-docosatetraenoyl coenzyme a + l-carnitine ⇌ CoA + 10z,13z,16z,19z-docosatetraenoylcarnitine  (endoplasmic reticulum)
   Genes: Crat

31. HMR_2878
   l-carnitine [endoplasmic reticulum] + 12z,15z,18z,21z-tetracosatetraenoylcarnitine [cytosol] ⇌ l-carnitine [cytosol] + 12z,15z,18z,21z-tetracosatetraenoylcarnitine [endoplasmic reticulum]
   Genes: LOC100755796

32. Carnitine O-Acetyltransferase
   all-cis-12,15,18,21-tetracosatetraenoyl-coa + l-carnitine ⇌ CoA + 12z,15z,18z,21z-tetracosatetraenoylcarnitine  (endoplasmic reticulum)
   Genes: Crat

33. HMR 2884
   l-carnitine [cytosol] + gamma-linolenoylcarnitine [endoplasmic reticulum] ⇌ l-carnitine [endoplasmic reticulum] + gamma-linolenyl carnitine [cytosol]
   Genes: LOC100755796

34. Carnitine O-Acetyltransferase
   CoA + gamma-linolenoylcarnitine ⇌ l-carnitine + gamma-linolenoyl-coa  (endoplasmic reticulum)
   Genes: Crat

35. HMR 2888
   l-carnitine [cytosol] + O-dihomo-gamma-linolenyl-L-carnitine [endoplasmic reticulum] ⇌ l-carnitine [endoplasmic reticulum] + O-dihomo-gamma-linolenyl-L-carnitine [cytosol]
   Genes: LOC100755796

36. Carnitine O-Acetyltransferase
   CoA + O-dihomo-gamma-linolenyl-L-carnitine ⇌ dihomo-gamma-linolenyl coenzyme a + l-carnitine  (endoplasmic reticulum)
   Genes: Crat

37. Carnitine O-Acetyltransferase
   adrenyl coenzyme a + l-carnitine ⇌ CoA + Docosa-4,7,10,13,16-pentaenoyl carnitine  (endoplasmic reticulum)
   Genes: Crat

38. Carnitine O-Acetyltransferase
   docosa-4,7,10,13,16-pentaenoyl coenzyme a + l-carnitine ⇌ CoA + Docosa-4,7,10,13,16-pentaenoyl carnitine  (endoplasmic reticulum)
   Genes: Crat

39. HMR_2904
   l-carnitine [endoplasmic reticulum] + 10z,13z,16z-docosatrienoylcarnitine [cytosol] ⇌ l-carnitine [cytosol] + 10z,13z,16z-docosatrienoylcarnitine [endoplasmic reticulum]
   Genes: LOC100755796

40. Carnitine O-Acetyltransferase
   10z,13z,16z-docosatrienoyl coenzyme a + l-carnitine ⇌ CoA + 10z,13z,16z-docosatrienoylcarnitine  (endoplasmic reticulum)
   Genes: Crat

41. HMR_2910
   l-carnitine [cytosol] + Tetracosanoyl-carnitine [endoplasmic reticulum] ⇌ l-carnitine [endoplasmic reticulum] + Tetracosanoyl-carnitine [cytosol]
   Genes: LOC100755796

42. Carnitine O-Acetyltransferase
   CoA + Tetracosanoyl-carnitine ⇌ Lignoceroyl coenzyme A + l-carnitine  (endoplasmic reticulum)
   Genes: Crat

43. HMR_2913
   l-carnitine [endoplasmic reticulum] + nervonyl carnitine; cis-15-tetracosenoyl carnitin 24:1 cis, [cytosol] ⇌ l-carnitine [cytosol] + 15z-tetracosenoylcarnitine [endoplasmic reticulum]
   Genes: LOC100755796

44. HMR_2916
   l-carnitine [cytosol] + hexacosanoylcarnitine [endoplasmic reticulum] ⇌ l-carnitine [endoplasmic reticulum] + hexacosanoyl carnitine [cytosol]
   Genes: LOC100755796

45. Carnitine O-Acetyltransferase
   nervonyl coenzyme a + l-carnitine ⇌ CoA + 15z-tetracosenoylcarnitine  (endoplasmic reticulum)
   Genes: Crat

46. Carnitine O-Acetyltransferase
   CoA + hexacosanoylcarnitine ⇌ hexacosanoyl coa n c260coa c47h82n7o17p3s + l-carnitine  (endoplasmic reticulum)
   Genes: Crat

47. HMR_2922
   l-carnitine [endoplasmic reticulum] + tetracosapentaenoyl carnitine 3 [cytosol] ⇌ l-carnitine [cytosol] + 9z,12z,15z,18z,21z-tetracosapentaenoylcarnitine [endoplasmic reticulum]
   Genes: LOC100755796

48. HMR_2925
   l-carnitine [endoplasmic reticulum] + tetracosatetraenoyl carnitine [cytosol] ⇌ l-carnitine [cytosol] + 9z,12z,15z,18z-tetracosatetraenoylcarnitine [endoplasmic reticulum]
   Genes: LOC100755796

49. HMR_2928
   l-carnitine [endoplasmic reticulum] + tetracosapentaenoyl carnitine 6 [cytosol] ⇌ l-carnitine [cytosol] + 6z,9z,12z,15z,18z-tetracosapentaenoylcarnitine [endoplasmic reticulum]
   Genes: LOC100755796

50. Carnitine O-Palmitoyltransferase
   l-carnitine + tetracosahexaenoyl coenzyme a ⇌ CoA + 6z,9z,12z,15z,18z,21z-tetracosahexaenoylcarnitine  (cytosol)
   Genes: Cpt1a or Cpt1c or Cpt1b

51. HMR_2931
   l-carnitine [endoplasmic reticulum] + 6z,9z,12z,15z,18z,21z-tetracosahexaenoylcarnitine [cytosol] ⇌ l-carnitine [cytosol] + 6z,9z,12z,15z,18z,21z-tetracosahexaenoylcarnitine [endoplasmic reticulum]
   Genes: LOC100755796

52. Carnitine O-Acetyltransferase
   tetracosahexaenoyl coenzyme a + l-carnitine ⇌ CoA + 6z,9z,12z,15z,18z,21z-tetracosahexaenoylcarnitine  (endoplasmic reticulum)
   Genes: Crat

53. carnitine/acyl carnitine translocase, ER
   l-carnitine [cytosol] + o acetylcarnitine c9h17no4 [endoplasmic reticulum] ⇌ o acetylcarnitine c9h17no4 [cytosol] + l-carnitine [endoplasmic reticulum]
   Genes: Slc25a20

54. Carnitine O-Acetyltransferase
   tetracosapentaenoyl coenzyme a, n-3 + l-carnitine ⇌ CoA + 9z,12z,15z,18z,21z-tetracosapentaenoylcarnitine  (endoplasmic reticulum)
   Genes: Crat

55. Carnitine O-Acetyltransferase
   tetracosatetraenoyl coenzyme a + l-carnitine ⇌ CoA + 9z,12z,15z,18z-tetracosatetraenoylcarnitine  (endoplasmic reticulum)
   Genes: Crat

56. Carnitine O-Acetyltransferase
   tetracosapentaenoyl coenzyme a, n-6 + l-carnitine ⇌ CoA + 6z,9z,12z,15z,18z-tetracosapentaenoylcarnitine  (endoplasmic reticulum)
   Genes: Crat

57. carnitine/acyl carnitine translocase, ER
   l-carnitine [cytosol] + linoleyl carnitine [endoplasmic reticulum] ⇌ l-carnitine [endoplasmic reticulum] + linoleyl carnitine [cytosol]

58. carnitine/acyl carnitine translocase, ER
   l-carnitine [cytosol] + Malonylcarnitine [endoplasmic reticulum] ⇌ l-carnitine [endoplasmic reticulum] + Malonylcarnitine [cytosol]

59. Utilized transport
   hexadecanoate (n-c16:0) [cytosol] + l-carnitine [endoplasmic reticulum] ⇌ l-carnitine [cytosol] + hexadecanoate (n-c16:0) [endoplasmic reticulum]

60. Utilized transport
   hexadecenoate (n-c16:1) [cytosol] + l-carnitine [endoplasmic reticulum] ⇌ l-carnitine [cytosol] + hexadecenoate (n-c16:1) [endoplasmic reticulum]

61. fatty acyl-CoA transport via diffusion
   c20:4-coa [cytosol] ⇌ c20:4-coa [endoplasmic reticulum]
   Genes: Slc27a1 or Slc27a4 or Cd36

62. Asn-X-Ser/Thr transport (from ER to lysosome)
   protein-linked asparagine residue (n-glycosylation site) [endoplasmic reticulum] ⇌ protein-linked asparagine residue (n-glycosylation site) [lysosome]

63. AMP/ATP transporter, endoplasmic reticulum
   atp c10h12n5o13p3 [cytosol] + amp c10h12n5o7p [endoplasmic reticulum] ⇌ amp c10h12n5o7p [cytosol] + atp c10h12n5o13p3 [endoplasmic reticulum]

64. glucuronidated compound transport
   bilirubin beta-diglucuronide [cytosol] ⇌ bilirubin beta-diglucuronide [endoplasmic reticulum]

65. glucuronidated compound transport
   bilirubin monoglucuronide [cytosol] ⇌ bilirubin monoglucuronide [endoplasmic reticulum]

66. carbamoyl phosphate transport, endoplasmic reticulum
   diphosphate [cytosol] + phosphate [cytosol] + carbamoyl phosphate [cytosol] ⇌ carbamoyl phosphate [endoplasmic reticulum] + phosphate [endoplasmic reticulum] + diphosphate [endoplasmic reticulum]

67. ceramide transport protein
   d-glucosyl-n-acylsphingosine [cytosol] ⇌ d-glucosyl-n-acylsphingosine [endoplasmic reticulum]
   Genes: Cert1

68. transport of cholesterol into the cytosol
   chsterol c [endoplasmic reticulum] ⇌ chsterol c [cytosol]
   Genes: Stard3

69. CO2 endoplasmic reticular transport via diffusion
   co2 [cytosol] ⇌ co2 [endoplasmic reticulum]

70. fatty acyl-CoA transport via diffusion
   cervonyl coenzyme a [endoplasmic reticulum] ⇌ cervonyl coenzyme a [cytosol]

71. diacylglycerol ER export
   Diacylglycerol [endoplasmic reticulum] → Diacylglycerol [cytosol]

72. fatty acyl-CoA transport via diffusion
   docosa-4,7,10,13,16-pentaenoyl coenzyme a [cytosol] ⇌ docosa-4,7,10,13,16-pentaenoyl coenzyme a [endoplasmic reticulum]

73. EDRxns035
   (5z,9e,14z)-(8xi,11r,12s)-11,12-epoxy-8-hydroxyicosa-5,9,14-trienoate [endoplasmic reticulum] ⇌ (5z,9e,14z)-(8xi,11r,12s)-11,12-epoxy-8-hydroxyicosa-5,9,14-trienoate [extracellular space]
   Genes: Slc27a1

74. estradiol intracellular transport
   estradiol c [endoplasmic reticulum] ⇌ estradiol c [cytosol]

75. estrone intracellular transport
   estrone cytosol [endoplasmic reticulum] ⇌ estrone cytosol [cytosol]

76. FADH2 transporter, endoplasmic reticulum
   FADH2 [cytosol] → FADH2 [endoplasmic reticulum]

77. FAD transporter, endoplasmic reticulum
   FAD [endoplasmic reticulum] → FAD [cytosol]

78. FOR transporter, endoplasmic reticulum
   formate [cytosol] ⇌ formate [endoplasmic reticulum]

79. glucose 6-phosphate, inorganic phosphate antiport, endoplasmic reticular transport
   phosphate [endoplasmic reticulum] + d-glucose 6-phosphate [cytosol] ⇌ phosphate [cytosol] + d-glucose 6-phosphate [endoplasmic reticulum]
   Genes: Slc37a1 or Slc37a4 or Slc37a2

80. glucose 6-phosphate endoplasmic reticular transport via diffusion
   d-glucose 6-phosphate [cytosol] ⇌ d-glucose 6-phosphate [endoplasmic reticulum]
   Genes: Slc37a3 or Slc37a4

81. Prostaglandin-Endoperoxide Synthase
   2 H+ [cytosol] + prostaglandin g1 [cytosol] ⇌ h2o [endoplasmic reticulum] + prostaglandin h1 [cytosol]
   Genes: Ptgs2 or Ptgs1

82. Transport of Protein-linked serine residue (glycosaminoglycan attachment site), Endoplasmic Reticulum
   protein-linked serine residue (glycosaminoglycan attachment site) [lysosome] ⇌ protein-linked serine residue (glycosaminoglycan attachment site) [endoplasmic reticulum]

83. mannose efflux from endoplasmic reticulum
   d-mannose [endoplasmic reticulum] → d-mannose [cytosol]

84. Ammonia Er Transport, Diffusion
   ammonium [endoplasmic reticulum] ⇌ ammonium [cytosol]

85. O2 transport, endoplasmic reticulum
   o2 [cytosol] ⇌ o2 [endoplasmic reticulum]

86. Transport of Lysophosphatidylethanolamine
   2 phosphatidylethanolamine [cytosol] ⇌ 2 phosphatidylethanolamine [endoplasmic reticulum]
   Genes: Fabp1

87. phosphate transport, endoplasmic reticulum
   phosphate [endoplasmic reticulum] ⇌ phosphate [cytosol]
   Genes: Slc37a4

88. sph1p intracellular transport
   sphinganine 1 phosphate c18h39no5p [cytosol] ⇌ sphinganine 1 phosphate c18h39no5p [endoplasmic reticulum]

89. sphinganine intracellular transport
   sphinganine c18h40no2 [endoplasmic reticulum] ⇌ sphinganine c18h40no2 [cytosol]

90. sphingosine intracellular transport
   sphingosine cytosol [cytosol] ⇌ sphingosine cytosol [endoplasmic reticulum]

91. sphingosine-1-phosphate transport
   sphingosine 1-phosphate [cytosol] ⇌ sphingosine 1-phosphate [endoplasmic reticulum]
   Genes: Spns1 or Spns2 or Spns3

92. SameRxns110
   phosphatidylinositol 4,5-bisphosphate [endoplasmic reticulum] ⇌ phosphatidylinositol 4,5-bisphosphate [cytosol]

93. SameRxns129
   acetate [endoplasmic reticulum] ⇌ acetate [extracellular space]

94. Free diffusion
   alpha-d-ribose 5-phosphate [cytosol] ⇌ alpha-d-ribose 5-phosphate [endoplasmic reticulum]

95. Resistance-Nodulation-Cell Division (RND) TCDB:2.A.65.1.1
   bilirubin cytosol [cytosol] + sodium [cytosol] ⇌ bilirubin cytosol [endoplasmic reticulum] + sodium [endoplasmic reticulum]
   Genes: Cp

96. Postulated transport reaction
   n-[(r)-pantothenoyl]-l-cysteinate [cytosol] ⇌ n-[(r)-pantothenoyl]-l-cysteinate [mitochondrion]

97. Transport reaction
   linoleic coenzyme a [cytosol] ⇌ linoleic coenzyme a [endoplasmic reticulum]

98. ATP-binding Cassette (ABC) TCDB:3.A.1.208.8
   atp c10h12n5o13p3 [cytosol] + h2o [cytosol] + Taurolithocholic acid 3-sulfate [cytosol] → H+ [cytosol] + phosphate [cytosol] + adp c10h12n5o10p2 [cytosol] + Taurolithocholic acid 3-sulfate [extracellular space]
   Genes: Abcc1

99. Utilized transport
   phosphate [cytosol] + sodium [cytosol] ⇌ phosphate [endoplasmic reticulum] + sodium [endoplasmic reticulum]

100. Transport of 3-oxo-dihomo-gama-linolenoyl-coa, Endoplasmatic Reticulum
   3-oxo-dihomo-gama-linolenoyl-coa [cytosol] ⇌ 3-oxo-dihomo-gama-linolenoyl-coa [endoplasmic reticulum]

101. HMR 9627
   galactosyl glucosyl ceramide [endoplasmic reticulum] ⇌ galactosyl glucosyl ceramide [cytosol]

102. Transport of squalene 2,3-epoxide to the cytosol
   s squalene 2 3 epoxide c30h50o [endoplasmic reticulum] ⇌ squalene 2,3-epoxide [cytosol]

103. BiGGRxn56
   atp c10h12n5o13p3 [cytosol] + h2o [cytosol] + calcium(2+) [endoplasmic reticulum] ⇌ H+ [cytosol] + phosphate [cytosol] + adp c10h12n5o10p2 [cytosol] + calcium [cytosol]
   Genes: Atp2a2 or Atp2a1 or Atp2c1 or Atp2c2

104. Calcium ATPase, endoplasmic reticulum
   atp c10h12n5o13p3 [cytosol] + h2o [cytosol] + 2 calcium [cytosol] → phosphate [cytosol] + adp c10h12n5o10p2 [cytosol] + H+ [endoplasmic reticulum] + 2 calcium(2+) [endoplasmic reticulum]
   Genes: Atp2a3

105. HMR 6385
   udpgalactose [cytosol] + ump c9h11n2o9p [endoplasmic reticulum] → ump c9h11n2o9p [cytosol] + udpgalactose [endoplasmic reticulum]
   Genes: Slc35a2

106. UDPGlcA endoplasmic reticulum transport via UMP antiport
   ump c9h11n2o9p [cytosol] + udp-d-glucuronate [endoplasmic reticulum] ⇌ udp-d-glucuronate [cytosol] + ump c9h11n2o9p [endoplasmic reticulum]
   Genes: Slc35d1

107. UDP-Xyl endoplasmic reticular transport via CMP antiport
   ump c9h11n2o9p [endoplasmic reticulum] + udp-d-xylose [cytosol] ⇌ ump c9h11n2o9p [cytosol] + udp-d-xylose [endoplasmic reticulum]

108. Drug/Metabolite Transporter (DMT) TCDB:2.A.7.12.7
   udp-n-acetyl-d-glucosamine [cytosol] + ump c9h11n2o9p [endoplasmic reticulum] → udp-n-acetyl-d-glucosamine [endoplasmic reticulum] + ump c9h11n2o9p [cytosol]
   Genes: Slc35a3